Path2Models BMID000000141741: Pyruvate metabolism
Organism: Salmonella enterica subsp. enterica serovar Typhi str. CT18
44 reactions and 96 genes.
The model assigns no subsystems; reactions are grouped by the KEGG pathway of their KEGG reaction, so a group may be only a fragment of its pathway. Arrows are two-way because the pipeline did not curate directions.

1. Acetyl-CoA:acetyl-CoA C-acetyltransferase (MNXR341_i), EC 2.3.1.16, 2.3.1.9
   CoA + acetoacetyl-CoA(4-) <=> 2 acetyl-CoA(4-)  (intracellular)
   Genes: STY3164

2. acetyl-CoA:enzyme N6-(dihydrolipoyl)lysine S-acetyltransferase (MNXR15075_i), EC 2.3.1.12
   dihydrolipoylprotein + acetyl-CoA(4-) <=> CoA + [Dihydrolipoyllysine-residue acetyltransferase] S-acetyldihydrolipoyllysine  (intracellular)
   Genes: STY0176 or STY0175 or STY0177

3. R03270 (MNXR59470_i), EC 1.2.4.1
   H(+) + [Dihydrolipoyllysine-residue acetyltransferase] S-acetyldihydrolipoyllysine + Thiamine diphosphate <=> 2-Hydroxyethyl-ThPP + Enzyme N6-(lipoyl)lysine  (intracellular)
   Genes: STY0175 or STY0176 or STY0177

4. pyruvate:thiamin diphosphate acetaldehydetransferase (decarboxylating) (MNXR59103_i), EC 1.2.4.1, 2.2.1.6, 4.1.1.1
   H(+) + H(+) + pyruvate + Thiamine diphosphate <=> CO(2) + 2-Hydroxyethyl-ThPP  (intracellular)
   Genes: STY0175 or STY0135 or STY0136 or STY3655 or STY3656 or STY3986 or STY3987 or STY0176 or STY0177 or MetaCyc_GH9O_188_MONOMER or MetaCyc_GH9O_2586_MONOMER

5. ATP:oxaloacetate carboxy-lyase (transphosphorylating;phosphoenolpyruvate-forming) (MNXR4383_i), EC 4.1.1.49
   CO(2) + ADP + phosphoenolpyruvate <=> ATP + oxaloacetate  (intracellular)
   Genes: STY4296 or STY3754 or MetaCyc_GH9O_4345_MONOMER or MetaCyc_GH9O_5094_MONOMER

6. (S)-malate:NAD+ oxidoreductase (MNXR3464_i), EC 1.1.1.299, 1.1.1.37, 1.1.1.38
   H(+) + NADH(2-) + oxaloacetate <=> NAD(+) + (S)-malate  (intracellular)
   Genes: STY3539

7. (S)-malate hydro-lyase (fumarate-forming) (MNXR2338_i), EC 4.2.1.2
   H2O + fumarate(2-) <=> (S)-malate  (intracellular)
   Genes: STY1653 or STY1654 or STY4499 or MetaCyc_GH9O_1847_MONOMER or MetaCyc_GH9O_2758_MONOMER

8. (S)-malate:NAD+ oxidoreductase (decarboxylating) (MNXR3470_i), EC 1.1.1.38, 1.1.1.39, 1.1.1.40, 4.1.1.3
   NAD(+) + (S)-malate <=> NADH(2-) + CO(2) + pyruvate  (intracellular)
   Genes: STY1494 or STY2709 or MetaCyc_GH9O_479_MONOMER or MetaCyc_GH9O_1730_MONOMER or MetaCyc_GH9O_4175_MONOMER

9. phosphate:oxaloacetate carboxy-lyase (adding phosphate;phosphoenolpyruvate-forming) (MNXR4381_i), EC 4.1.1.31
   H(+) + oxaloacetate + phosphate <=> CO(2) + H2O + phosphoenolpyruvate  (intracellular)
   Genes: STY3754 or STY4296

10. oxaloacetate carboxy-lyase (pyruvate-forming) (MNXR3932_i), EC 1.1.1.38, 1.1.1.40, 4.1.1.-, 4.1.1.3
   H(+) + oxaloacetate <=> CO(2) + pyruvate  (intracellular)
   Genes: STY0063 or STY0064 or STY0065 or STY3531 or STY3532 or STY3533 or MetaCyc_GH9O_65_MONOMER or MetaCyc_GH9O_66_MONOMER or MetaCyc_GH9O_2752_MONOMER or MetaCyc_GH9O_2753_MONOMER or MetaCyc_GH9O_4168_MONOMER or MetaCyc_GH9O_4169_MONOMER

11. (S)-Malate:NADP+ oxidoreductase(oxaloacetate-decarboxylating) (MNXR3471_i), EC 1.1.1.38, 1.1.1.39, 1.1.1.40, 4.1.1.3
   CO(2) + pyruvate + NADPH <=> NADP(+) + (S)-malate  (intracellular)
   Genes: STY2709 or MetaCyc_GH9O_479_MONOMER or MetaCyc_GH9O_1730_MONOMER or MetaCyc_GH9O_4175_MONOMER

12. acetyl-CoA:glyoxylate C-acetyltransferase (thioester-hydrolysing, carboxymethyl-forming) (MNXR3388_i), EC 2.3.3.9, 4.1.3.2
   H2O + acetyl-CoA(4-) + glyoxylate <=> H(+) + CoA + (S)-malate  (intracellular)
   Genes: STY4401 or MetaCyc_GH9O_5165_MONOMER

13. (S)-Lactate:oxaloacetate oxidoreductase (MNXR6946_i), EC 1.1.99.7
   pyruvate + (S)-malate <=> (S)-lactate + oxaloacetate  (intracellular)
   Genes: STY4102

14. (S)-Lactate:ferricytochrome-c 2-oxidoreductase (MNXR3190_i), EC 1.1.2.3
   2 H(+) + pyruvate + 2 ferrocytochrome c <=> (S)-lactate + 2 ferricytochrome c  (intracellular)
   Genes: STY4102

15. (S)-Lactate:NAD+ oxidoreductase (MNXR3215_i), EC 1.1.1.27
   H(+) + NADH(2-) + pyruvate <=> (S)-lactate + NAD(+)  (intracellular)
   Genes: STY4102 or MetaCyc_GH9O_4579_MONOMER

16. (S)-lactaldehyde:NAD+ oxidoreductase (MNXR3204_i), EC 1.2.1.-, 1.2.1.21, 1.2.1.22
   H2O + (S)-lactaldehyde + NAD(+) <=> 2 H(+) + NADH(2-) + (S)-lactate  (intracellular)
   Genes: MetaCyc_GH9O_3459_MONOMER

17. enzyme N6-(dihydrolipoyl)lysine:NAD+ oxidoreductase (MNXR60456_i), EC 1.8.1.4
   H(+) + NADH(2-) + Enzyme N6-(lipoyl)lysine <=> dihydrolipoylprotein + NAD(+)  (intracellular)
   Genes: STY0177 or STY0779 or STY0780 or STY0175 or STY0176

18. acetaldehyde:NAD+ oxidoreductase (CoA-acetylating) (MNXR353_i), EC 1.2.1.10
   H(+) + NADH(2-) + acetyl-CoA(4-) <=> CoA + acetaldehyde + NAD(+)  (intracellular)
   Genes: STY1302 or STY2700 or MetaCyc_GH9O_1491_MONOMER

19. Acetaldehyde:NAD+ oxidoreductase (MNXR657_i), EC 1.17.1.4, 1.2.1.18, 1.2.1.19, 1.2.1.21, 1.2.1.22, 1.2.1.24, 1.2.1.28, 1.2.1.3, 1.2.1.31, 1.2.1.32, 1.2.1.36, 1.2.1.39, 1.2.1.41, 1.2.1.46, 1.2.1.47, 1.2.1.48, 1.2.1.5, 1.2.1.69, 1.2.1.8, 1.5.1.12
   H2O + acetaldehyde + NAD(+) <=> 2 H(+) + NADH(2-) + acetate  (intracellular)

20. ATP:acetate phosphotransferase (MNXR390_i), EC 2.7.2.1, 2.7.2.15
   acetyl phosphate(2-) + ADP <=> acetate + ATP  (intracellular)
   Genes: STY2262 or STY2567 or MetaCyc_GH9O_635_MONOMER or MetaCyc_GH9O_4035_MONOMER

21. pyruvate:ubiquinone oxidoreductase (MNXR35807_i), EC 1.2.5.1
   H2O + pyruvate + Ubiquinone <=> CO(2) + acetate + Ubiquinol  (intracellular)
   Genes: STY0931

22. ATP:acetate adenylyltransferase (MNXR56306_i), EC 6.2.1.1
   H(+) + acetate + ATP <=> diphosphate(3-) + acetyl AMP  (intracellular)
   Genes: STY4473

23. acetyl adenylate:CoA acetyltransferase (MNXR56276_i), EC 6.2.1.1
   H(+) + AMP + acetyl-CoA(4-) <=> CoA + acetyl AMP  (intracellular)
   Genes: STY4473

24. diphosphate:acetate phosphotransferase (MNXR8294_i), EC 2.7.2.12
   acetyl phosphate(2-) + phosphate <=> diphosphate(3-) + acetate  (intracellular)
   Genes: STY2262 or STY2567

25. Acetyl phosphate phosphohydrolase (MNXR461_i), EC 3.6.1.7
   H2O + acetyl phosphate(2-) <=> H(+) + acetate + phosphate  (intracellular)
   Genes: STY1110

26. Acetate:CoA ligase (ADP-forming) (MNXR9724_i), EC 6.2.1.13
   CoA + acetate + ATP <=> acetyl-CoA(4-) + ADP + phosphate  (intracellular)
   Genes: STY4473 or MetaCyc_GH9O_5259_MONOMER

27. acetyl-CoA:3-methyl-2-oxobutanoate C-acetyltransferase (thioester-hydrolysing, carboxymethyl-forming) (MNXR3135_i), EC 2.3.3.13, 4.1.3.12
   H2O + acetyl-CoA(4-) + 3-methyl-2-oxobutanoate <=> H(+) + CoA + (2S)-2-isopropylmalate(2-)  (intracellular)
   Genes: STY0132 or MetaCyc_GH9O_142_MONOMER

28. acetyl-CoA:phosphate acetyltransferase (MNXR4502_i), EC 2.3.1.8
   CoA + acetyl phosphate(2-) <=> acetyl-CoA(4-) + phosphate  (intracellular)
   Genes: STY2568 or STY2702 or MetaCyc_GH9O_484_MONOMER or MetaCyc_GH9O_634_MONOMER

29. Acetyl-CoA:formate C-acetyltransferase (MNXR4175_i), EC 1.97.1.4, 2.3.1.54
   CoA + pyruvate <=> acetyl-CoA(4-) + formate  (intracellular)
   Genes: STY0882 or STY0973 or STY3423 or STY0175 or STY0176 or STY0177 or MetaCyc_GH9O_5087_MONOMER

30. Acetyl-CoA:carbon-dioxide ligase (ADP-forming) (MNXR358_i), EC 6.4.1.2
   H(+) + malonyl-CoA(5-) + ADP + phosphate <=> acetyl-CoA(4-) + ATP + bicarbonate  (intracellular)
   Genes: STY0255 or STY2597 or STY3559 or STY3560

31. Pyruvate:carbon-dioxide ligase (ADP-forming) (MNXR4112_i), EC 6.4.1.1
   pyruvate + ATP + bicarbonate <=> H(+) + oxaloacetate + ADP + phosphate  (intracellular)
   Genes: STY0063 or STY0064 or STY0065 or STY3531 or STY3532 or STY3533

32. GTP:oxaloacetate carboxy-lyase (adding GTP;phosphoenolpyruvate-forming) (MNXR55831_i), EC 4.1.1.32
   H(+) + oxaloacetate + GTP <=> CO(2) + GDP(2-) + phosphoenolpyruvate  (intracellular)
   Genes: STY3754 or STY4296 or MetaCyc_GH9O_4345_MONOMER or MetaCyc_GH9O_5094_MONOMER

33. pyruvate:ferredoxin 2-oxidoreductase (CoA-acetylating) (MNXR56605_i), EC 1.2.7.-, 1.2.7.1
   H(+) + CO(2) + reduced ferredoxin + acetyl-CoA(4-) <=> CoA + oxidized ferredoxin + pyruvate  (intracellular)
   Genes: STY0175 or STY0176 or STY0177 or STY0882 or STY0973 or STY3423 or STY1419

34. ATP:pyruvate 2-O-phosphotransferase (MNXR4545_i), EC 2.7.1.40
   pyruvate + ATP <=> H(+) + ADP + phosphoenolpyruvate  (intracellular)
   Genes: STY1744 or STY2096 or STY2771 or STY1761 or MetaCyc_GH9O_1276_MONOMER or MetaCyc_GH9O_1948_MONOMER

35. ATP:pyruvate,water phosphotransferase (MNXR4414_i), EC 2.7.9.2
   H2O + pyruvate + ATP <=> 2 H(+) + AMP + phosphoenolpyruvate + phosphate  (intracellular)
   Genes: STY1761 or STY1744 or STY2096 or MetaCyc_GH9O_1982_MONOMER

36. NTP:pyruvate O2-phosphotransferase (MNXR15015_i), EC 2.7.1.40
   pyruvate + ribonucleoside triphosphate <=> ribonucleoside diphosphate + phosphoenolpyruvate  (intracellular)
   Genes: STY1744 or STY2096 or STY1761

37. ITP:oxaloacetate carboxy-lyase (adding ITP; phosphoenolpyruvate-forming) (MNXR57656_i), EC 4.1.1.32, 4.1.1.49
   H(+) + CO(2) + phosphoenolpyruvate + IDP <=> ITP(3-) + oxaloacetate  (intracellular)
   Genes: STY3754 or STY4296

38. (S)-malate:NADP+ oxidoreductase (MNXR3468_i), EC 1.1.1.299, 1.1.1.82
   H(+) + oxaloacetate + NADPH <=> NADP(+) + (S)-malate  (intracellular)
   Genes: STY3539 or MetaCyc_GH9O_1730_MONOMER or MetaCyc_GH9O_4175_MONOMER

39. diphosphate:oxaloacetate carboxy-lyase (transphosphorylating;phosphoenolpyruvate-forming) (MNXR6073_i), EC 4.1.1.38
   CO(2) + phosphoenolpyruvate + phosphate <=> diphosphate(3-) + oxaloacetate  (intracellular)
   Genes: MetaCyc_GH9O_4345_MONOMER or MetaCyc_GH9O_5094_MONOMER

40. (R)-Lactate:NAD+ oxidoreductase (MNXR3212_i), EC 1.1.1.28
   H(+) + NADH(2-) + pyruvate <=> (R)-lactate + NAD(+)  (intracellular)
   Genes: STY1422 or STY2397 or MetaCyc_GH9O_850_MONOMER or MetaCyc_GH9O_1622_MONOMER

41. (R)-S-Lactoylglutathione hydrolase (MNXR2772_i), EC 3.1.2.6
   H(+) + (R)-lactate + glutathione <=> (R)-S-lactoylglutathionate(1-) + H2O  (intracellular)
   Genes: STY0282 or MetaCyc_GH9O_3345_MONOMER

42. (R)-S-Lactoylglutathione methylglyoxal-lyase (isomerizing) (MNXR3231_i), EC 4.4.1.5
   methylglyoxal + glutathione <=> (R)-S-lactoylglutathionate(1-)  (intracellular)
   Genes: STY1687 or MetaCyc_GH9O_1883_MONOMER

43. (R)-Lactaldehyde:NAD+ oxidoreductase (MNXR646_i), EC 1.1.1.21, 1.1.1.78, 1.1.1.79
   H(+) + NADH(2-) + methylglyoxal <=> NAD(+) + (R)-lactaldehyde  (intracellular)
   Genes: STY1172

44. Succinate:ubiquinone oxidoreductase (MNXR35686_i), EC 1.3.5.1
   succinate(2-) + Ubiquinone <=> Ubiquinol + fumarate(2-)  (intracellular)
   Genes: STY0775 or STY0776 or STY0777 or STY0778 or STY4700 or STY4701 or STY4702 or STY4703